L-arginine biosynthesis IV (archaebacteria) in Nostoc punctiforme
Subsystem of Nostoc-punctiforme (paromita98/RECONSTRUCTION-OF-GENOME-SCALE-METABOLIC-MODEL), a genome-scale metabolic model of Nostoc punctiforme. It holds 5 reactions and 5 genes.

reaction | equation | compartment | EC | gene rule | PMID
hydrogen-carbonate:L-glutamine amido-ligase (ADP-forming, carbamate-phosphorylating) | H2O + 2 ATP + L-Glutamine + H2CO3 -> Phosphate + 2 H+ + 2 ADP + L-Glutamate + Carbamoylphosphate | cytosol | 6.3.5.5, 2.7.2.9 | NC_010628_1_1420166_1419066 and NC_010628_1_7167618_7164376 | -
Carbamoyl-phosphate:L-ornithine carbamoyltransferase | Carbamoylphosphate + Ornithine -> Phosphate + H+ + Citrulline | cytosol | 2.1.3.3 | NC_010628_1_5574946_5575869 | -
L-Citrulline:L-aspartate ligase (AMP-forming) | ATP + Citrulline + L-Aspartate -> PPi + 2 H+ + AMP + L-Argininosuccinate | cytosol | 6.3.4.5 | NC_010628_1_6865381_6864197 | -
2-(Nomega-L-arginino)succinate arginine-lyase (fumarate-forming) | L-Argininosuccinate <-> Fumarate + L-Arginine | cytosol | 4.3.2.1 | NC_010628_1_7203029_7204396 | -
rxn07456 | NH3 + 2 ATP + H2CO3 -> Phosphate + 2 H+ + 2 ADP + Carbamoylphosphate | cytosol | 6.3.5.5, 2.7.2.9 | NC_010628_1_1420166_1419066 and NC_010628_1_7167618_7164376 | -